One subsystem of Path2Models BMID000000142365, a genome-scale metabolic model of Escherichia coli LF82: 27 reactions and 47 genes.
The model assigns no subsystems; reactions are grouped by the KEGG pathway of their KEGG reaction, so a group may be only a fragment of its pathway. Arrows are two-way because the pipeline did not curate directions.

1. D-Ribulose-5-phosphate 3-epimerase, EC 5.1.3.1
   D-xylulose 5-phosphate(2-) ⇌ D-ribulose 5-phosphate(2-)  (intracellular)
   Genes: LF82_1920 or LF82_321 or MetaCyc_GJE3_2005_MONOMER or MetaCyc_GJE3_3425_MONOMER

2. ATP:D-ribulose 5-phosphotransferase, EC 2.7.1.16, 2.7.1.47
   H(+) + D-ribulose 5-phosphate(2-) + ADP ⇌ ATP + D-Ribulose  (intracellular)
   Genes: LF82_0106

3. 3-dehydro-L-gulonate-6-phosphate carboxy-lyase, EC 4.1.1.85
   H(+) + 3-dehydro-L-gulonate 6-phosphate ⇌ L-xylulose 5-phosphate(2-) + CO(2)  (intracellular)
   Genes: LF82_2128 or LF82_2375 or MetaCyc_GJE3_3641_MONOMER or MetaCyc_GJE3_4360_MONOMER

4. L-ribulose-5-phosphate 3-epimerase, EC 5.-.-.-, 5.1.3.1, 5.1.3.22
   L-xylulose 5-phosphate(2-) ⇌ L-ribulose 5-phosphate(2-)  (intracellular)
   Genes: LF82_2129 or LF82_2376 or MetaCyc_GJE3_3642_MONOMER or MetaCyc_GJE3_4361_MONOMER

5. ATP:L-ribulose 5-phosphotransferase, EC 2.7.1.16
   H(+) + ADP + L-ribulose 5-phosphate(2-) ⇌ L-Ribulose + ATP  (intracellular)
   Genes: LF82_0106

6. L-Arabinose aldose-ketose-isomerase, EC 5.3.1.4
   L-arabinopyranose ⇌ L-Ribulose  (intracellular)
   Genes: LF82_0105

7. L-ribulose-5-phosphate 4-epimerase, EC 5.1.3.4
   D-xylulose 5-phosphate(2-) ⇌ L-ribulose 5-phosphate(2-)  (intracellular)
   Genes: LF82_0108 or LF82_2127 or LF82_2377 or MetaCyc_GJE3_61_MONOMER or MetaCyc_GJE3_3643_MONOMER or MetaCyc_GJE3_4362_MONOMER

8. ATP:L-xylulose 5-phosphotransferase, EC 2.7.1.53
   H(+) + L-xylulose 5-phosphate(2-) + ADP ⇌ ATP + L-Xylulose  (intracellular)
   Genes: LF82_1250

9. ATP:L-xylulose 1-phosphotransferase, EC 2.7.1.5
   ATP + L-Xylulose ⇌ ADP + L-Xylulose 1-phosphate  (intracellular)
   Genes: LF82_1865

10. L-xylulose 1-phosphate glycolaldehyde-lyase (glycerone-phosphate-forming), EC 4.1.2.19
   H(+) + glycolaldehyde + glycerone phosphate ⇌ L-Xylulose 1-phosphate  (intracellular)
   Genes: LF82_1866

11. ATP:3-dehydro-L-gulonate 6-phosphotransferase, EC 2.7.1.53
   H(+) + 3-dehydro-L-gulonate 6-phosphate + ADP ⇌ ATP + 3-dehydro-L-gulonate  (intracellular)
   Genes: LF82_1250 or MetaCyc_GJE3_3640_MONOMER

12. 3-Dehydro-L-gulonate:NAD+ 2-oxidoreductase, EC 1.1.1.130
   H(+) + NADH(2-) + 2,3-diketogulonate ⇌ 3-dehydro-L-gulonate + NAD(+)  (intracellular)
   Genes: LF82_3339 or MetaCyc_GJE3_3634_MONOMER

13. 3-Dehydro-L-gulonate:NADP+ 2-oxidoreductase, EC 1.1.1.130
   H(+) + NADPH + 2,3-diketogulonate ⇌ NADP(+) + 3-dehydro-L-gulonate  (intracellular)
   Genes: LF82_3339

14. UDP-glucose:NAD+ 6-oxidoreductase, EC 1.1.1.22
   H2O + UDP-D-glucose(2-) + 2 NAD(+) ⇌ 3 H(+) + 2 NADH(2-) + UDP-alpha-D-glucuronate(3-)  (intracellular)
   Genes: LF82_2358 or MetaCyc_GJE3_2060_MONOMER

15. D-Mannonate:NAD+ 5-oxidoreductase, EC 1.1.1.57
   H(+) + NADH(2-) + D-fructuronate ⇌ D-mannonate + NAD(+)  (intracellular)
   Genes: LF82_2404

16. D-mannonate hydro-lyase, EC 4.2.1.8
   H2O + 2-dehydro-3-deoxy-D-gluconate ⇌ D-mannonate  (intracellular)
   Genes: LF82_2403 or MetaCyc_GJE3_3143_MONOMER or MetaCyc_GJE3_4453_MONOMER

17. D-Altronate:NAD+ 3-oxidoreductase, EC 1.1.1.57, 1.1.1.58
   H(+) + NADH(2-) + D-Tagaturonate ⇌ D-altronate + NAD(+)  (intracellular)
   Genes: LF82_2401

18. D-altronate hydro-lyase (2-dehydro-3-deoxy-D-gluconate-forming), EC 4.2.1.7
   H2O + 2-dehydro-3-deoxy-D-gluconate ⇌ D-altronate  (intracellular)
   Genes: LF82_2400 or MetaCyc_GJE3_3143_MONOMER

19. 2-Dehydro-3-deoxy-D-gluconate:NAD+ 5-oxidoreductase, EC 1.1.1.125, 1.1.1.127
   H(+) + NADH(2-) + 3-deoxy-D-glycero-hexo-2,5-diulosonate ⇌ 2-dehydro-3-deoxy-D-gluconate + NAD(+)  (intracellular)
   Genes: LF82_1154 or MetaCyc_GJE3_2870_MONOMER

20. beta-D-glucuronoside glucuronosohydrolase, EC 3.2.1.31
   acceptor beta-D-glucuronoside + H2O ⇌ D-glucopyranuronate + a primary alcohol  (intracellular)
   Genes: LF82_2368

21. D-glucuronate aldose-ketose-isomerase, EC 5.3.1.12
   D-glucopyranuronate ⇌ D-fructuronate  (intracellular)
   Genes: LF82_2402

22. ATP:D-xylulose 5-phosphotransferase, EC 2.7.1.17
   H(+) + D-xylulose 5-phosphate(2-) + ADP ⇌ ATP + D-Xylulose  (intracellular)
   Genes: LF82_2454

23. D-xylose aldose-ketose-isomerase, EC 5.3.1.5
   D-xylose ⇌ D-Xylulose  (intracellular)
   Genes: LF82_2453

24. UTP:alpha-D-glucose-1-phosphate uridylyltransferase, EC 2.7.7.9
   H(+) + diphosphate(3-) + UDP-D-glucose(2-) ⇌ H(+) + UTP (3-) + alpha-D-glucose 1-phosphate(2-)  (intracellular)
   Genes: LF82_0793 or LF82_0800 or MetaCyc_GJE3_1267_MONOMER or MetaCyc_GJE3_2070_MONOMER

25. D-Galacturonate aldose-ketose-isomerase, EC 5.3.1.12
   D-Tagaturonate ⇌ alpha-D-galacturonate  (intracellular)
   Genes: LF82_2402

26. Pectin pectylhydrolase, EC 3.1.1.11
   H2O + a pectin ⇌ methanol + Pectate  (intracellular)
   Genes: LF82_2620

27. 5-Dehydro-4-deoxy-D-glucuronate ketol-isomerase, EC 5.3.1.17
   5-dehydro-4-deoxy-D-glucuronate ⇌ 3-deoxy-D-glycero-hexo-2,5-diulosonate  (intracellular)
   Genes: LF82_1155 or MetaCyc_GJE3_2871_MONOMER

Genes: LF82_1920, LF82_321, MetaCyc_GJE3_2005_MONOMER, MetaCyc_GJE3_3425_MONOMER, LF82_2128, LF82_2375, MetaCyc_GJE3_3641_MONOMER, MetaCyc_GJE3_4360_MONOMER, LF82_1250, MetaCyc_GJE3_3640_MONOMER, LF82_2368, LF82_0105, LF82_0106, LF82_0108, LF82_2127, LF82_2377, MetaCyc_GJE3_61_MONOMER, MetaCyc_GJE3_3643_MONOMER, MetaCyc_GJE3_4362_MONOMER, LF82_2129, LF82_2376, MetaCyc_GJE3_3642_MONOMER, MetaCyc_GJE3_4361_MONOMER, LF82_2454, LF82_2453, LF82_0793, LF82_0800, MetaCyc_GJE3_1267_MONOMER, MetaCyc_GJE3_2070_MONOMER, LF82_2358, MetaCyc_GJE3_2060_MONOMER, LF82_2402, LF82_2404, LF82_2403, MetaCyc_GJE3_3143_MONOMER, MetaCyc_GJE3_4453_MONOMER, LF82_2400, LF82_2401, LF82_3339, MetaCyc_GJE3_3634_MONOMER, LF82_2620, LF82_1155, MetaCyc_GJE3_2871_MONOMER, LF82_1154, MetaCyc_GJE3_2870_MONOMER, LF82_1865, LF82_1866

Subsystem: Pentose and glucuronate interconversions